Cardiolipin Biosynthesis CL(15:0/19:0/i-19:0/i-21:0) (SMP0222101)

Organism: Homo sapiens
Category: Metabolite Pathway / Metabolic

Summary
Cardiolipin (CL) is an important component of the inner mitochondrial membrane where it constitutes about 20% of the total lipid composition. It is essential for the optimal function of numerous enzymes that are involved in mitochondrial energy metabolism (Wikipedia). Cardiolipin biosynthesis occurs mainly in the mitochondria, but there also exists an alternative synthesis route for CDP-diacylglycerol that takes place in the endoplasmic reticulum. This second route may supplement this pathway. All membrane-localized enzymes are coloured dark green in the image. First, dihydroxyacetone phosphate (or glycerone phosphate) from glycolysis is used by the cytosolic enzyme glycerol-3-phosphate dehydrogenase [NAD(+)] to synthesize sn-glycerol 3-phosphate. Second, the mitochondrial outer membrane enzyme glycerol-3-phosphate acyltransferase esterifies an acyl-group to the sn-1 position of sn-glycerol 3-phosphate to form 1-acyl-sn-glycerol 3-phosphate (lysophosphatidic acid or LPA). Third, the enzyme 1-acyl-sn-glycerol-3-phosphate acyltransferase converts LPA into phosphatidic acid (PA or 1,2-diacyl-sn-glycerol 3-phosphate) by esterifying an acyl-group to the sn-2 position of the glycerol backbone. PA is then transferred to the inner mitochondrial membrane to continue cardiolipin synthesis. Fourth, magnesium-dependent phosphatidate cytidylyltransferase catalyzes the conversion of PA into CDP-diacylglycerol. Fifth, CDP-diacylglycerol--glycerol-3-phosphate 3-phosphatidyltransferase synthesizes phosphatidylglycerophosphate (PGP). Sixth, phosphatidylglycerophosphatase and protein-tyrosine phosphatase dephosphorylates PGP to form phosphatidylglycerol (PG). Last, cardiolipin synthase catalyzes the synthesis of cardiolipin by transferring a phosphatidyl group from a second CDP-diacylglycerol to PG. It requires a divalent metal cation cofactor.

Reactions among these elements
1. Dihydroxyacetone phosphate + NADH => Glycerol 3-phosphate + NAD; catalyst: Glycerol-3-phosphate dehydrogenase [NAD(+)], cytoplasmic (GPD1)
2. CDP-DG(15:0/15:0) + Glycerol 3-phosphate => PGP(15:0/15:0) + Cytidine monophosphate; catalyst: CDP-diacylglycerol--glycerol-3-phosphate 3-phosphatidyltransferase, mitochondrial

Proteins
Glycerol-3-phosphate dehydrogenase [NAD(+)], cytoplasmic (GPD1, P21695); 1-Acyl-sn-glycerol-3-phosphate acyltransferase epsilon (AGPAT5, Q9NUQ2); Phosphatidate cytidylyltransferase 2 (CDS2, O95674); CDP-diacylglycerol--glycerol-3-phosphate 3-phosphatidyltransferase, mitochondrial (PGS1, Q32NB8); Phosphatidylglycerophosphatase and protein-tyrosine phosphatase 1 (PTPMT1, Q8WUK0); Cardiolipin synthase (CRLS1, Q9UJA2); Glycerol-3-phosphate acyltransferase

Genes in the diagram
GPAM

Metabolites
CDP-DG(15:0/15:0); Coenzyme A; Cytidine monophosphate; Cytidine triphosphate; Dihydroxyacetone phosphate; Glycerol 3-phosphate; Hydrogen Ion; LysoPA(15:0/0:0); NAD; NADH; Oleoyl-CoA; PA(15:0/15:0); PG(16:0/16:0); PGP(15:0/15:0); Phosphate; Pyrophosphate; Tetradecanoyl-CoA ; Water

References
PMID 16678169, PMID 21173190, PMID 22409430, PMID 16460752, PMID 24549054, PMID 7772607, PMID 14702039, PMID 17974005